Pathway: Metabolic pathways - Plantactinospora sp. KBS50 (part 3 of 8)
KEGG pathway plk01100
Organism: Plantactinospora sp. KBS50 (Prokaryotes > Bacteria > Actinomycetota > Plantactinospora)
The steps and any description are KEGG's general ones. This genome's genes are matched to them by orthology.

[Reductive pentose phosphate cycle (Calvin cycle) (module M00165, partly present)]
(6) D-Fructose 1,6-bisphosphate <=> D-Fructose 6-phosphate. D-Fructose 1,6-bisphosphate + H2O <=> D-Fructose 6-phosphate + Orthophosphate (R00762, EC 3.1.3.11). Catalysed by fructose-1,6-bisphosphatase II: glpX (CIK06_24760).
(7) D-Fructose 6-phosphate + D-Glyceraldehyde 3-phosphate <=> D-Erythrose 4-phosphate + D-Xylulose 5-phosphate. Reaction R01067 (CIK06_18370, CIK06_18375, CIK06_19690, CIK06_28360), as in step 8 of module M00004.
(8) D-Erythrose 4-phosphate + Glycerone phosphate <=> Sedoheptulose 1,7-bisphosphate. Sedoheptulose 1,7-bisphosphate <=> Glycerone phosphate + D-Erythrose 4-phosphate (R01829, EC 4.1.2.13). Catalysed by fructose-bisphosphate aldolase, class II: CIK06_00795.
(9) From the product of step 7: D-Erythrose 4-phosphate + D-Fructose 6-phosphate <=> Sedoheptulose 7-phosphate + D-Glyceraldehyde 3-phosphate. Reaction R08575 (tal), as in step 7 of module M00004.
(10) From the product of step 8: Sedoheptulose 1,7-bisphosphate <=> Sedoheptulose 7-phosphate. Reaction R01845. No gene is listed for this step.
(11) Sedoheptulose 7-phosphate + D-Glyceraldehyde 3-phosphate <=> D-Ribose 5-phosphate + D-Xylulose 5-phosphate. Reaction R01641 (CIK06_18370, CIK06_18375, CIK06_19690, CIK06_28360), as in step 6 of module M00004.
(12) D-Ribose 5-phosphate <=> D-Ribulose 5-phosphate. Reaction R01056 (CIK06_22355), as in step 5 of module M00004.
(13) From the product of step 11: D-Xylulose 5-phosphate <=> D-Ribulose 5-phosphate. Reaction R01529 (rpe), as in step 4 of module M00004.
(14) D-Ribulose 5-phosphate <=> D-Ribulose 1,5-bisphosphate. Reaction R01523. No gene is listed for this step.

[Tetrahydrofolate biosynthesis, GTP => THF (module M00126, partly present)]
(1) GTP <=> Formamidopyrimidine nucleoside triphosphate. GTP + H2O <=> Formamidopyrimidine nucleoside triphosphate (R00428, EC 3.5.4.16). Catalysed by GTP cyclohydrolase IA: folE (CIK06_27070).
(2) Formamidopyrimidine nucleoside triphosphate <=> 2,5-Diaminopyrimidine nucleoside triphosphate. Formamidopyrimidine nucleoside triphosphate + H2O <=> 2,5-Diaminopyrimidine nucleoside triphosphate + Formate (R05046, EC 3.5.4.16). Catalysed by GTP cyclohydrolase IA: folE.
(3) 2,5-Diaminopyrimidine nucleoside triphosphate <=> 2,5-Diamino-6-(5'-triphosphoryl-3',4'-trihydroxy-2'-oxopentyl)-amino-4-oxopyrimidine (R05048, EC 3.5.4.16). Catalysed by GTP cyclohydrolase IA: folE.
(4) 2,5-Diamino-6-(5'-triphosphoryl-3',4'-trihydroxy-2'-oxopentyl)-amino-4-oxopyrimidine <=> 7,8-Dihydroneopterin 3'-triphosphate. 7,8-Dihydroneopterin 3'-triphosphate + H2O <=> 2,5-Diamino-6-(5'-triphosphoryl-3',4'-trihydroxy-2'-oxopentyl)-amino-4-oxopyrimidine (R04639, EC 3.5.4.16). Catalysed by GTP cyclohydrolase IA: folE.
(5) 7,8-Dihydroneopterin 3'-triphosphate <=> Dihydroneopterin phosphate. Reaction R04638. No gene is listed for this step.
(6) Dihydroneopterin phosphate <=> 7,8-Dihydroneopterin. Reaction R04621. No gene is listed for this step.
- Alternative to steps 5-6: 7,8-Dihydroneopterin 3'-triphosphate <=> 7,8-Dihydroneopterin. 7,8-Dihydroneopterin 3'-triphosphate + 3 H2O <=> 7,8-Dihydroneopterin + 3 Orthophosphate (R04620, EC 3.1.3.1). Catalysed by alkaline phosphatase: CIK06_00900; alkaline phosphatase D: CIK06_22195.
(7) 7,8-Dihydroneopterin <=> 6-(Hydroxymethyl)-7,8-dihydropterin. 7,8-Dihydroneopterin <=> Glycolaldehyde + 6-(Hydroxymethyl)-7,8-dihydropterin (R03504, EC 4.1.2.25). Catalysed by 7,8-dihydroneopterin aldolase/epimerase/oxygenase: folB (CIK06_27010).
(8) 6-(Hydroxymethyl)-7,8-dihydropterin <=> 6-Hydroxymethyl-7,8-dihydropterin diphosphate. ATP + 6-(Hydroxymethyl)-7,8-dihydropterin <=> AMP + 6-Hydroxymethyl-7,8-dihydropterin diphosphate (R03503, EC 2.7.6.3). Catalysed by 2-amino-4-hydroxy-6-hydroxymethyldihydropteridine diphosphokinase: folK (CIK06_27005).
(9) From the product of step 7: 6-(Hydroxymethyl)-7,8-dihydropterin <=> Dihydropteroate. Reaction R03066. No gene is listed for this step.
(10) From the product of step 8: 6-Hydroxymethyl-7,8-dihydropterin diphosphate <=> Dihydropteroate. Reaction R03067. No gene is listed for this step.
(11) Dihydropteroate <=> Dihydrofolate. ATP + Dihydropteroate + L-Glutamate <=> ADP + Orthophosphate + Dihydrofolate (R02237, EC 6.3.2.12, 6.3.2.17). Catalysed by dihydrofolate synthase / folylpolyglutamate synthase: CIK06_22215.
(12) Dihydrofolate <=> Tetrahydrofolate. Tetrahydrofolate + NAD+ <=> Dihydrofolate + NADH + H+ (R00936, EC 1.5.1.3). Catalysed by dihydrofolate reductase: CIK06_27560. Alternatively: Tetrahydrofolate + NADP+ <=> Dihydrofolate + NADPH + H+ (R00939, EC 1.5.1.3). Catalysed by dihydrofolate reductase: CIK06_27560.

[Lysine biosynthesis, succinyl-DAP pathway, aspartate => lysine (module M00016, partly present)]
(1) L-Aspartate <=> 4-Phospho-L-aspartate. Reaction R00480. No gene is listed for this step.
(2) 4-Phospho-L-aspartate <=> L-Aspartate 4-semialdehyde. L-Aspartate 4-semialdehyde + Orthophosphate + NADP+ <=> 4-Phospho-L-aspartate + NADPH + H+ (R02291, EC 1.2.1.11). Catalysed by aspartate-semialdehyde dehydrogenase: CIK06_22750, CIK06_27345.
(3) L-Aspartate 4-semialdehyde <=> (2S,4S)-4-Hydroxy-2,3,4,5-tetrahydrodipicolinate. L-Aspartate 4-semialdehyde + Pyruvate <=> (2S,4S)-4-Hydroxy-2,3,4,5-tetrahydrodipicolinate + H2O (R10147, EC 4.3.3.7). Catalysed by 4-hydroxy-tetrahydrodipicolinate synthase: CIK06_06720, dapA (CIK06_07635).
(4) (2S,4S)-4-Hydroxy-2,3,4,5-tetrahydrodipicolinate <=> 2,3,4,5-Tetrahydrodipicolinate. 2,3,4,5-Tetrahydrodipicolinate + NAD+ + H2O <=> (2S,4S)-4-Hydroxy-2,3,4,5-tetrahydrodipicolinate + NADH + H+ (R04198, EC 1.17.1.8). Catalysed by 4-hydroxy-tetrahydrodipicolinate reductase: CIK06_07585. Alternatively: 2,3,4,5-Tetrahydrodipicolinate + NADP+ + H2O <=> (2S,4S)-4-Hydroxy-2,3,4,5-tetrahydrodipicolinate + NADPH + H+ (R04199, EC 1.17.1.8). Catalysed by 4-hydroxy-tetrahydrodipicolinate reductase: CIK06_07585.
(5) 2,3,4,5-Tetrahydrodipicolinate <=> N-Succinyl-2-L-amino-6-oxoheptanedioate. Succinyl-CoA + 2,3,4,5-Tetrahydrodipicolinate + H2O <=> CoA + N-Succinyl-2-L-amino-6-oxoheptanedioate (R04365, EC 2.3.1.117). Catalysed by 2,3,4,5-tetrahydropyridine-2,6-dicarboxylate N-succinyltransferase: dapD (CIK06_24490).
(6) N-Succinyl-2-L-amino-6-oxoheptanedioate <=> N-Succinyl-LL-2,6-diaminoheptanedioate. N-Succinyl-LL-2,6-diaminoheptanedioate + 2-Oxoglutarate <=> N-Succinyl-2-L-amino-6-oxoheptanedioate + L-Glutamate (R04475, EC 2.6.1.17). Catalysed by acetylornithine/N-succinyldiaminopimelate aminotransferase: CIK06_11785; N-succinyldiaminopimelate aminotransferase: CIK06_04405.
(7) N-Succinyl-LL-2,6-diaminoheptanedioate <=> LL-2,6-Diaminoheptanedioate. N-Succinyl-LL-2,6-diaminoheptanedioate + H2O <=> Succinate + LL-2,6-Diaminoheptanedioate (R02734, EC 3.5.1.18). Catalysed by succinyl-diaminopimelate desuccinylase: CIK06_24485.
(8) LL-2,6-Diaminoheptanedioate <=> meso-2,6-Diaminoheptanedioate (R02735, EC 5.1.1.7). Catalysed by diaminopimelate epimerase: CIK06_07930.
(9) meso-2,6-Diaminoheptanedioate <=> L-Lysine. meso-2,6-Diaminoheptanedioate <=> L-Lysine + CO2 (R00451, EC 4.1.1.20). Catalysed by diaminopimelate decarboxylase: lysA (CIK06_23355), CIK06_27825.

[Methionine biosynthesis, aspartate => homoserine => methionine (module M00017, partly present)]
(1) L-Aspartate <=> 4-Phospho-L-aspartate. Reaction R00480. No gene is listed for this step.
(2) 4-Phospho-L-aspartate <=> L-Aspartate 4-semialdehyde. Reaction R02291 (CIK06_22750, CIK06_27345), as in step 2 of module M00016.
(3) L-Aspartate 4-semialdehyde <=> L-Homoserine. L-Homoserine + NAD+ <=> L-Aspartate 4-semialdehyde + NADH + H+ (R01773, EC 1.1.1.3). Catalysed by homoserine dehydrogenase: CIK06_23350. Alternatively: L-Homoserine + NADP+ <=> L-Aspartate 4-semialdehyde + NADPH + H+ (R01775, EC 1.1.1.3). Catalysed by homoserine dehydrogenase: CIK06_23350.
(4) L-Homoserine <=> O-Succinyl-L-homoserine. Reaction R01777. No gene is listed for this step.
(5) O-Succinyl-L-homoserine <=> L-Cystathionine. O-Succinyl-L-homoserine + L-Cysteine <=> L-Cystathionine + Succinate (R03260, EC 2.5.1.48). Catalysed by cystathionine gamma-synthase: CIK06_05045.
(6) From the product of step 3: L-Homoserine <=> O-Phospho-L-homoserine. ATP + L-Homoserine <=> ADP + O-Phospho-L-homoserine (R01771, EC 2.7.1.39). Catalysed by homoserine kinase: CIK06_23330.
(7) O-Phospho-L-homoserine <=> L-Cystathionine. Reaction R13363. No gene is listed for this step.
(8) L-Cystathionine <=> L-Homocysteine. L-Cystathionine + H2O <=> L-Homocysteine + Ammonia + Pyruvate (R01286, EC 4.4.1.13). Catalysed by cysteine-S-conjugate beta-lyase: CIK06_19490.
(9) L-Homocysteine <=> L-Methionine. 5-Methyltetrahydrofolate + L-Homocysteine <=> Tetrahydrofolate + L-Methionine (R00946, EC 2.1.1.13). Catalysed by 5-methyltetrahydrofolate--homocysteine methyltransferase: metH (CIK06_13915). Alternatively: 5-Methyltetrahydropteroyltri-L-glutamate + L-Homocysteine <=> Tetrahydropteroyltri-L-glutamate + L-Methionine (R04405, EC 2.1.1.14). Catalysed by 5-methyltetrahydropteroyltriglutamate--homocysteine methyltransferase: CIK06_27855.

[Heme biosynthesis, plants and bacteria, glutamate => heme (module M00121, partly present)]
(1) L-Glutamate <=> L-Glutamyl-tRNA(Glu). tRNA(Glu) + L-Glutamate + ATP <=> L-Glutamyl-tRNA(Glu) + Diphosphate + AMP (R05578, EC 6.1.1.17). Catalysed by glutamyl-tRNA synthetase: CIK06_21310.
(2) L-Glutamyl-tRNA(Glu) <=> (S)-4-Amino-5-oxopentanoate. Reaction R04109 (CIK06_26060), as in step 1 of module M00846.
(3) (S)-4-Amino-5-oxopentanoate <=> 5-Aminolevulinate. Reaction R02272 (hemL), as in step 2 of module M00846.
(4) 5-Aminolevulinate <=> Porphobilinogen. Reaction R00036 (CIK06_26045), as in step 3 of module M00846.
(5) Porphobilinogen <=> Hydroxymethylbilane. Reaction R00084 (CIK06_26055), as in step 4 of module M00846.
(6) Hydroxymethylbilane <=> Uroporphyrinogen III. Reaction R03165 (CIK06_15175, CIK06_26050), as in step 5 of module M00846.
(7) Uroporphyrinogen III <=> Coproporphyrinogen III. Uroporphyrinogen III <=> Coproporphyrinogen III + 4 CO2 (R03197, EC 4.1.1.37). Catalysed by uroporphyrinogen decarboxylase: CIK06_08320.
(8) Coproporphyrinogen III <=> Protoporphyrinogen IX. Reaction R03220 or R06895. No gene is listed for this step.
(9) Protoporphyrinogen IX <=> Protoporphyrin. Protoporphyrinogen IX + 3 Oxygen <=> Protoporphyrin + 3 Hydrogen peroxide (R03222, EC 1.3.3.4). Catalysed by protoporphyrinogen/coproporphyrinogen III oxidase: hemG (CIK06_08325).
(10) Protoporphyrin <=> Heme. Reaction R00310. No gene is listed for this step.

[Heme biosynthesis, bacteria, glutamyl-tRNA => coproporphyrin III => heme (module M00926, partly present)]
(1) L-Glutamyl-tRNA(Glu) <=> (S)-4-Amino-5-oxopentanoate. Reaction R04109 (CIK06_26060), as in step 1 of module M00846.
(2) (S)-4-Amino-5-oxopentanoate <=> 5-Aminolevulinate. Reaction R02272 (hemL), as in step 2 of module M00846.
(3) 5-Aminolevulinate <=> Porphobilinogen. Reaction R00036 (CIK06_26045), as in step 3 of module M00846.
(4) Porphobilinogen <=> Hydroxymethylbilane. Reaction R00084 (CIK06_26055), as in step 4 of module M00846.
(5) Hydroxymethylbilane <=> Uroporphyrinogen III. Reaction R03165 (CIK06_15175, CIK06_26050), as in step 5 of module M00846.
(6) Uroporphyrinogen III <=> Coproporphyrinogen III. Reaction R03197 (CIK06_08320), as in step 7 of module M00121.
(7) Coproporphyrinogen III <=> Coproporphyrin III. Coproporphyrinogen III + 3 Oxygen <=> Coproporphyrin III + 3 Hydrogen peroxide (R04178, EC 1.3.3.15). Catalysed by protoporphyrinogen/coproporphyrinogen III oxidase: hemG.
(8) Coproporphyrin III <=> Fe-coproporphyrin III. Reaction R11329. No gene is listed for this step.
(9) Fe-coproporphyrin III <=> Heme. Fe-coproporphyrin III + 2 Hydrogen peroxide <=> Heme + 2 CO2 + 4 H2O (R11522, EC 1.3.98.5). Catalysed by hydrogen peroxide-dependent heme synthase: CIK06_08330.

[Phenylacetate degradation, phenylaxetate => acetyl-CoA/succinyl-CoA (module M00878, partly present)]
(1) Phenylacetic acid <=> Phenylacetyl-CoA. ATP + Phenylacetic acid + CoA <=> AMP + Diphosphate + Phenylacetyl-CoA (R02539, EC 6.2.1.30). Catalysed by phenylacetate-CoA ligase: paaF (CIK06_14690).
(2) Phenylacetyl-CoA <=> 2-(1,2-Epoxy-1,2-dihydrophenyl)acetyl-CoA. Phenylacetyl-CoA + Oxygen + NADPH + H+ <=> 2-(1,2-Epoxy-1,2-dihydrophenyl)acetyl-CoA + H2O + NADP+ (R09838, EC 1.14.13.149). Catalysed by ring-1,2-phenylacetyl-CoA epoxidase subunit PaaA: CIK06_01970; ring-1,2-phenylacetyl-CoA epoxidase subunit PaaB: CIK06_01975; ring-1,2-phenylacetyl-CoA epoxidase subunit PaaC: paaI (CIK06_01980); ring-1,2-phenylacetyl-CoA epoxidase subunit PaaD: paaJ (CIK06_01985).
(3) 2-(1,2-Epoxy-1,2-dihydrophenyl)acetyl-CoA <=> 2-Oxepin-2(3H)-ylideneacetyl-CoA (R09837, EC 5.3.3.18). Catalysed by 2-(1,2-epoxy-1,2-dihydrophenyl)acetyl-CoA isomerase: CIK06_02945.
(4) 2-Oxepin-2(3H)-ylideneacetyl-CoA <=> 3-Oxo-5,6-dehydrosuberyl-CoA semialdehyde. Reaction R09836. No gene is listed for this step.
(5) 3-Oxo-5,6-dehydrosuberyl-CoA semialdehyde <=> 3-Oxo-5,6-dehydrosuberyl-CoA. Reaction R09820. No gene is listed for this step.
(6) 3-Oxo-5,6-dehydrosuberyl-CoA <=> 5-Carboxy-2-pentenoyl-CoA. 3-Oxo-5,6-dehydrosuberyl-CoA + CoA <=> 5-Carboxy-2-pentenoyl-CoA + Acetyl-CoA (R09839, EC 2.3.1.223). Catalysed by 2-(1,2-epoxy-1,2-dihydrophenyl)acetyl-CoA isomerase: CIK06_02945.
(7) 5-Carboxy-2-pentenoyl-CoA <=> (3S)-3-Hydroxyadipyl-CoA. 5-Carboxy-2-pentenoyl-CoA + H2O <=> (3S)-3-Hydroxyadipyl-CoA (R06942, EC 4.2.1.17). Catalysed by enoyl-CoA hydratase: CIK06_06565.
(8) (3S)-3-Hydroxyadipyl-CoA <=> 3-Oxoadipyl-CoA. (3S)-3-Hydroxyadipyl-CoA + NAD+ <=> 3-Oxoadipyl-CoA + NADH + H+ (R06941, EC 1.1.1.157). Catalysed by 3-hydroxybutyryl-CoA dehydrogenase: CIK06_01060, CIK06_23160, CIK06_23210.
(9) 3-Oxoadipyl-CoA <=> Succinyl-CoA. Succinyl-CoA + Acetyl-CoA <=> CoA + 3-Oxoadipyl-CoA (R00829, EC 2.3.1.16). Catalysed by acetyl-CoA acyltransferase: CIK06_08300, CIK06_28400.

[Shikimate pathway, phosphoenolpyruvate + erythrose-4P => chorismate (module M00022, partly present)]
(1) Phosphoenolpyruvate + D-Erythrose 4-phosphate <=> 2-Dehydro-3-deoxy-D-arabino-heptonate 7-phosphate. Phosphoenolpyruvate + D-Erythrose 4-phosphate + H2O <=> 2-Dehydro-3-deoxy-D-arabino-heptonate 7-phosphate + Orthophosphate (R01826, EC 2.5.1.54). Catalysed by 3-deoxy-7-phosphoheptulonate synthase: CIK06_20595, CIK06_25350.
(2) 2-Dehydro-3-deoxy-D-arabino-heptonate 7-phosphate <=> 3-Dehydroquinate. 2-Dehydro-3-deoxy-D-arabino-heptonate 7-phosphate <=> 3-Dehydroquinate + Orthophosphate (R03083, EC 4.2.3.4). Catalysed by 3-dehydroquinate synthase: CIK06_11490.
(3) 3-Dehydroquinate <=> 3-Dehydroshikimate. 3-Dehydroquinate <=> 3-Dehydroshikimate + H2O (R03084, EC 4.2.1.10). Catalysed by 3-dehydroquinate dehydratase II: aroQ (CIK06_11495).
(4) 3-Dehydroshikimate <=> Shikimate. Reaction R02413. No gene is listed for this step.
(5) Shikimate <=> Shikimate 3-phosphate. ATP + Shikimate <=> ADP + Shikimate 3-phosphate (R02412, EC 2.7.1.71). Catalysed by shikimate kinase: CIK06_11485.
(6) Shikimate 3-phosphate <=> 5-O-(1-Carboxyvinyl)-3-phosphoshikimate. Phosphoenolpyruvate + Shikimate 3-phosphate <=> Orthophosphate + 5-O-(1-Carboxyvinyl)-3-phosphoshikimate (R03460, EC 2.5.1.19). Catalysed by 3-phosphoshikimate 1-carboxyvinyltransferase: aroA (CIK06_14285), aroA (CIK06_24135).
(7) 5-O-(1-Carboxyvinyl)-3-phosphoshikimate <=> Chorismate. 5-O-(1-Carboxyvinyl)-3-phosphoshikimate <=> Chorismate + Orthophosphate (R01714, EC 4.2.3.5). Catalysed by chorismate synthase: CIK06_11480.

[Tryptophan biosynthesis, chorismate => tryptophan (module M00023, partly present)]
(1) Chorismate <=> Anthranilate. Chorismate + Ammonia <=> Anthranilate + Pyruvate + H2O (R00985, EC 4.1.3.27). Catalysed by anthranilate synthase component I: CIK06_20145. Alternatively: Chorismate + L-Glutamine <=> Anthranilate + Pyruvate + L-Glutamate (R00986, EC 4.1.3.27). Catalysed by anthranilate synthase component I: CIK06_20145.
(2) Anthranilate <=> N-(5-Phospho-D-ribosyl)anthranilate. N-(5-Phospho-D-ribosyl)anthranilate + Diphosphate <=> Anthranilate + 5-Phospho-alpha-D-ribose 1-diphosphate (R01073, EC 2.4.2.18). Catalysed by anthranilate phosphoribosyltransferase: trpD (CIK06_05540).
(3) N-(5-Phospho-D-ribosyl)anthranilate <=> 1-(2-Carboxyphenylamino)-1-deoxy-D-ribulose 5-phosphate (R03509, EC 5.3.1.24). Catalysed by phosphoribosylanthranilate isomerase: CIK06_05530; phosphoribosyl isomerase A: CIK06_20230.
(4) 1-(2-Carboxyphenylamino)-1-deoxy-D-ribulose 5-phosphate <=> Indoleglycerol phosphate. 1-(2-Carboxyphenylamino)-1-deoxy-D-ribulose 5-phosphate <=> Indoleglycerol phosphate + CO2 + H2O (R03508, EC 4.1.1.48). Catalysed by indole-3-glycerol phosphate synthase: CIK06_05535, CIK06_20135.
(5) Indoleglycerol phosphate <=> L-Tryptophan. L-Serine + Indoleglycerol phosphate <=> L-Tryptophan + D-Glyceraldehyde 3-phosphate + H2O (R02722, EC 4.2.1.20). Catalysed by tryptophan synthase alpha chain: CIK06_20125; tryptophan synthase beta chain: trpB (CIK06_20130).

[Formaldehyde assimilation, serine pathway (module M00346, partly present)]
(1) Glycine <=> L-Serine. 5,10-Methylenetetrahydrofolate + Glycine + H2O <=> Tetrahydrofolate + L-Serine (R00945, EC 2.1.2.1). Catalysed by glycine hydroxymethyltransferase: glyA (CIK06_06690).
(2) L-Serine <=> Hydroxypyruvate. Reaction R00588. No gene is listed for this step.
(3) Hydroxypyruvate <=> D-Glycerate. D-Glycerate + NAD+ <=> Hydroxypyruvate + NADH + H+ (R01388, EC 1.1.1.29). Catalysed by glycerate dehydrogenase: CIK06_18815.
(4) D-Glycerate <=> 2-Phospho-D-glycerate. D-Glycerate + ATP <=> 2-Phospho-D-glycerate + ADP (R08572, EC 2.7.1.165). Catalysed by glycerate 2-kinase: CIK06_20825.
(5) 2-Phospho-D-glycerate <=> Phosphoenolpyruvate. Reaction R00658 (CIK06_04870), as in step 9 of module M00001.
(6) Phosphoenolpyruvate <=> Oxaloacetate. Reaction R00345 (CIK06_04825), as in step 3 of module M00173.
(7) Oxaloacetate <=> (S)-Malate. Reaction R00342 (mdh), as in step 10 of module M00009.
(8) (S)-Malate <=> L-Malyl-CoA. Reaction R01256. No gene is listed for this step.
(9) L-Malyl-CoA <=> Glyoxylate. Reaction R00473. No gene is listed for this step.
(10) Glyoxylate <=> Glycine. Reaction R00588. No gene is listed for this step.

[De novo pyrimidine biosynthesis, glutamine (+ PRPP) => UMP (module M00051, partly present)]
(1) L-Glutamine <=> Carbamoyl phosphate. 2 ATP + L-Glutamine + HCO3- + H2O <=> 2 ADP + Orthophosphate + L-Glutamate + Carbamoyl phosphate (R00575, EC 6.3.5.5). Catalysed by carbamoyl-phosphate synthase large subunit: carB (CIK06_11535); carbamoyl-phosphate synthase small subunit: CIK06_11530.
(2) Carbamoyl phosphate <=> N-Carbamoyl-L-aspartate. Carbamoyl phosphate + L-Aspartate <=> Orthophosphate + N-Carbamoyl-L-aspartate (R01397, EC 2.1.3.2). Catalysed by aspartate carbamoyltransferase catalytic subunit: CIK06_11520.
(3) N-Carbamoyl-L-aspartate <=> (S)-Dihydroorotate. (S)-Dihydroorotate + H2O <=> N-Carbamoyl-L-aspartate (R01993, EC 3.5.2.3). Catalysed by dihydroorotase: CIK06_11525.
(4) (S)-Dihydroorotate <=> Orotate. (S)-Dihydroorotate + Quinone <=> Orotate + Hydroquinone (R01868, EC 1.3.5.2). Catalysed by dihydroorotate dehydrogenase: CIK06_11540.
(5) Orotate + 5-Phospho-alpha-D-ribose 1-diphosphate <=> Orotidine 5'-phosphate. Orotidine 5'-phosphate + Diphosphate <=> Orotate + 5-Phospho-alpha-D-ribose 1-diphosphate (R01870, EC 2.4.2.10). Catalysed by orotate phosphoribosyltransferase: CIK06_00770.
(6) Orotidine 5'-phosphate <=> UMP. Orotidine 5'-phosphate <=> UMP + CO2 (R00965, EC 4.1.1.23). Catalysed by orotidine-5'-phosphate decarboxylase: pyrF (CIK06_11550).

[Leucine degradation, leucine => acetoacetate + acetyl-CoA (module M00036, partly present)]
(1) L-Leucine <=> 4-Methyl-2-oxopentanoate. L-Leucine + 2-Oxoglutarate <=> 4-Methyl-2-oxopentanoate + L-Glutamate (R01090, EC 2.6.1.42). Catalysed by branched-chain amino acid aminotransferase: CIK06_06790.
(2) 4-Methyl-2-oxopentanoate + Enzyme N6-(lipoyl)lysine => [Dihydrolipoyllysine-residue (2-methylpropanoyl)transferase] S-(3-methylbutanoyl)dihydrolipoyllysine. 4-Methyl-2-oxopentanoate + Thiamin diphosphate <=> 3-Methyl-1-hydroxybutyl-ThPP + CO2 (R07601, EC 1.2.4.4). Catalysed by 2-oxoisovalerate dehydrogenase E1 component subunit alpha: pdhA (CIK06_00660), pdhA (CIK06_13200); 2-oxoisovalerate dehydrogenase E1 component subunit beta: CIK06_00655, CIK06_13205; 2-oxoisovalerate dehydrogenase E1 component: CIK06_21260. Then: 3-Methyl-1-hydroxybutyl-ThPP + Enzyme N6-(lipoyl)lysine <=> [Dihydrolipoyllysine-residue (2-methylpropanoyl)transferase] S-(3-methylbutanoyl)dihydrolipoyllysine + Thiamin diphosphate (R07602, EC 1.2.4.4). Catalysed by 2-oxoisovalerate dehydrogenase E1 component subunit alpha: pdhA; 2-oxoisovalerate dehydrogenase E1 component subunit beta: CIK06_00655, CIK06_13205; 2-oxoisovalerate dehydrogenase E1 component: CIK06_21260.
(3) [Dihydrolipoyllysine-residue (2-methylpropanoyl)transferase] S-(3-methylbutanoyl)dihydrolipoyllysine <=> 3-Methylbutanoyl-CoA + Enzyme N6-(dihydrolipoyl)lysine. 3-Methylbutanoyl-CoA + Enzyme N6-(dihydrolipoyl)lysine <=> CoA + [Dihydrolipoyllysine-residue (2-methylpropanoyl)transferase] S-(3-methylbutanoyl)dihydrolipoyllysine (R04097, EC 2.3.1.168). Catalysed by 2-oxoisovalerate dehydrogenase E2 component (dihydrolipoyl transacylase): CIK06_00650, CIK06_13210.
(4) Enzyme N6-(dihydrolipoyl)lysine <=> Enzyme N6-(lipoyl)lysine. Reaction R07618. No gene is listed for this step.
(5) From the product of step 3: 3-Methylbutanoyl-CoA <=> 3-Methylcrotonyl-CoA. 3-Methylbutanoyl-CoA + FAD <=> 3-Methylcrotonyl-CoA + FADH2 (R04095, EC 1.3.8.7). Catalysed by acyl-CoA dehydrogenase: CIK06_08495, CIK06_17590, CIK06_17695, CIK06_27175.
(6) 3-Methylcrotonyl-CoA <=> 3-Methylglutaconyl-CoA. Reaction R04138. No gene is listed for this step.
(7) 3-Methylglutaconyl-CoA <=> (S)-3-Hydroxy-3-methylglutaryl-CoA. (S)-3-Hydroxy-3-methylglutaryl-CoA <=> 3-Methylglutaconyl-CoA + H2O (R02085, EC 4.2.1.18). Catalysed by methylglutaconyl-CoA hydratase: CIK06_17605, CIK06_22030.
(8) (S)-3-Hydroxy-3-methylglutaryl-CoA <=> Acetoacetate. Reaction R01360. No gene is listed for this step.

[Tryptophan metabolism, tryptophan => kynurenine => 2-aminomuconate (module M00038, partly present)]
(1) L-Tryptophan <=> L-Formylkynurenine. L-Tryptophan + Oxygen <=> L-Formylkynurenine (R00678, EC 1.13.11.11). Catalysed by tryptophan 2,3-dioxygenase: CIK06_22435.
(2) L-Formylkynurenine <=> L-Kynurenine. Reaction R01959. No gene is listed for this step.
(3) L-Kynurenine <=> 3-Hydroxy-L-kynurenine. L-Kynurenine + Oxygen + NADPH + H+ <=> 3-Hydroxy-L-kynurenine + NADP+ + H2O (R01960, EC 1.14.13.9). Catalysed by kynurenine 3-monooxygenase: CIK06_22425.
(4) 3-Hydroxy-L-kynurenine <=> 3-Hydroxyanthranilate. 3-Hydroxy-L-kynurenine + H2O <=> 3-Hydroxyanthranilate + L-Alanine (R02668, EC 3.7.1.3). Catalysed by kynureninase: kynU (CIK06_22430).
(5) 3-Hydroxyanthranilate <=> 2-Amino-3-carboxymuconate semialdehyde. 3-Hydroxyanthranilate + Oxygen <=> 2-Amino-3-carboxymuconate semialdehyde (R02665, EC 1.13.11.6). Catalysed by 3-hydroxyanthranilate 3,4-dioxygenase: CIK06_22395.
(6) 2-Amino-3-carboxymuconate semialdehyde <=> 2-Aminomuconate semialdehyde. 2-Amino-3-carboxymuconate semialdehyde <=> 2-Aminomuconate semialdehyde + CO2 (R04323, EC 4.1.1.45). Catalysed by aminocarboxymuconate-semialdehyde decarboxylase: CIK06_17560, CIK06_22390.
(7) 2-Aminomuconate semialdehyde <=> 2-Aminomuconate. 2-Aminomuconate semialdehyde + NAD+ + H2O <=> 2-Aminomuconate + H+ + NADH (R03889, EC 1.2.1.32). Catalysed by aminomuconate-semialdehyde/2-hydroxymuconate-6-semialdehyde dehydrogenase: CIK06_22420.

[Cobalamin biosynthesis, cobyrinate a,c-diamide => cobalamin (module M00122, partly present)]
(1) Cob(II)yrinate a,c diamide <=> Adenosyl cobyrinate a,c diamide. 2 ATP + 2 Cob(II)yrinate a,c diamide + [Reduced NADPH---hemoprotein reductase] <=> 2 Triphosphate + 2 Adenosyl cobyrinate a,c diamide + [Oxidized NADPH---hemoprotein reductase] (R12184, EC 2.5.1.17). Catalysed by cob(I)alamin adenosyltransferase: CIK06_23220.
(2) Adenosyl cobyrinate a,c diamide <=> Adenosyl cobyrinate hexaamide. Reaction R05225. No gene is listed for this step.
(3) Adenosyl cobyrinate hexaamide <=> Adenosyl cobinamide. ATP + Adenosyl cobyrinate hexaamide + (R)-1-Aminopropan-2-ol <=> ADP + Orthophosphate + Adenosyl cobinamide (R07302, EC 6.3.1.10). Catalysed by adenosylcobinamide-phosphate synthase: CIK06_22570.
(4) Adenosyl cobinamide <=> Adenosyl cobinamide phosphate. Reaction R05221 or R06558. No gene is listed for this step.
- Alternative to steps 3-4: Adenosyl cobyrinate hexaamide <=> Adenosyl cobinamide phosphate. Adenosyl cobyrinate hexaamide + D-1-Aminopropan-2-ol O-phosphate + ATP <=> Adenosyl cobinamide phosphate + ADP + Orthophosphate (R06529, EC 6.3.1.10). Catalysed by adenosylcobinamide-phosphate synthase: CIK06_22570.
(5) Adenosyl cobinamide phosphate <=> Adenosine-GDP-cobinamide. Reaction R05222. No gene is listed for this step.
(6) New starting compound: Dimethylbenzimidazole <=> N1-(5-Phospho-alpha-D-ribosyl)-5,6-dimethylbenzimidazole. Nicotinate D-ribonucleotide + Dimethylbenzimidazole <=> Nicotinate + N1-(5-Phospho-alpha-D-ribosyl)-5,6-dimethylbenzimidazole + H+ (R04148, EC 2.4.2.21). Catalysed by nicotinate-nucleotide--dimethylbenzimidazole phosphoribosyltransferase: CIK06_20880, CIK06_22510.
(7) N1-(5-Phospho-alpha-D-ribosyl)-5,6-dimethylbenzimidazole <=> alpha-Ribazole. N1-(5-Phospho-alpha-D-ribosyl)-5,6-dimethylbenzimidazole + H2O <=> alpha-Ribazole + Orthophosphate (R04594, EC 3.1.3.73). Catalysed by ribonuclease H / adenosylcobalamin/alpha-ribazole phosphatase: CIK06_21145.
(8) Adenosine-GDP-cobinamide + alpha-Ribazole <=> Cobamide coenzyme. Cobamide coenzyme + GMP <=> Adenosine-GDP-cobinamide + alpha-Ribazole (R05223, EC 2.7.8.26). Catalysed by adenosylcobinamide-GDP ribazoletransferase: CIK06_20885.

[Xylene degradation, xylene => methylbenzoate (module M00537, partly present)]
(1) p-Xylene <=> 4-Methylbenzyl alcohol. Reaction R05288. No gene is listed for this step.
(2) 4-Methylbenzyl alcohol <=> p-Tolualdehyde. 4-Methylbenzyl alcohol + NAD+ <=> p-Tolualdehyde + NADH + H+ (R05282, EC 1.1.1.90). Catalysed by aryl-alcohol dehydrogenase: CIK06_17815.
(3) p-Tolualdehyde <=> Toluate. p-Tolualdehyde + NADP+ + H2O <=> Toluate + NADPH + H+ (R05289, EC 1.2.1.28). Catalysed by benzaldehyde dehydrogenase (NAD): CIK06_13300.
(4) New starting compound: o-Xylene <=> 2-Methylbenzyl alcohol. Reaction R05442. No gene is listed for this step.
(5) 2-Methylbenzyl alcohol <=> 2-Methylbenzaldehyde. 2-Methylbenzyl alcohol + NAD+ <=> 2-Methylbenzaldehyde + NADH + H+ (R05348, EC 1.1.1.90). Catalysed by aryl-alcohol dehydrogenase: CIK06_17815.
(6) 2-Methylbenzaldehyde <=> o-Toluate. 2-Methylbenzaldehyde + NADP+ + H2O <=> o-Toluate + NADPH + H+ (R05663, EC 1.2.1.28). Catalysed by benzaldehyde dehydrogenase (NAD): CIK06_13300.
(7) New starting compound: m-Xylene <=> 3-Methylbenzyl alcohol. Reaction R05443. No gene is listed for this step.
(8) 3-Methylbenzyl alcohol <=> 3-Methylbenzaldehyde. 3-Methylbenzyl alcohol + NAD+ <=> 3-Methylbenzaldehyde + NADH + H+ (R05347, EC 1.1.1.90). Catalysed by aryl-alcohol dehydrogenase: CIK06_17815.
(9) 3-Methylbenzaldehyde <=> m-Methylbenzoate. 3-Methylbenzaldehyde + NADP+ + H2O <=> m-Methylbenzoate + NADPH + H+ (R05664, EC 1.2.1.28). Catalysed by benzaldehyde dehydrogenase (NAD): CIK06_13300.

[NAD biosynthesis, tryptophan => quinolinate => NAD (module M00912, partly present)]
(1) L-Tryptophan <=> L-Formylkynurenine. Reaction R00678 (CIK06_22435), as in step 1 of module M00038.
(2) L-Formylkynurenine <=> L-Kynurenine. Reaction R01959. No gene is listed for this step.
(3) L-Kynurenine <=> 3-Hydroxy-L-kynurenine. Reaction R01960 (CIK06_22425), as in step 3 of module M00038.
(4) 3-Hydroxy-L-kynurenine <=> 3-Hydroxyanthranilate. Reaction R02668 (kynU), as in step 4 of module M00038.
(5) 3-Hydroxyanthranilate <=> 2-Amino-3-carboxymuconate semialdehyde. Reaction R02665 (CIK06_22395), as in step 5 of module M00038.
(6) 2-Amino-3-carboxymuconate semialdehyde <=> Quinolinate. Quinolinate + H2O <=> 2-Amino-3-carboxymuconate semialdehyde (R04293). Non-enzymatic.
(7) Quinolinate <=> Nicotinate D-ribonucleotide. Reaction R03348. No gene is listed for this step.
(8) Nicotinate D-ribonucleotide <=> Deamino-NAD+. ATP + Nicotinate D-ribonucleotide <=> Diphosphate + Deamino-NAD+ (R03005, EC 2.7.7.1, 2.7.7.18). Catalysed by nicotinate-nucleotide adenylyltransferase: CIK06_22110; HTH-type transcriptional regulator, transcriptional repressor of NAD biosynthesis genes: CIK06_16475.
(9) Deamino-NAD+ <=> NAD+. ATP + Deamino-NAD+ + L-Glutamine + H2O <=> AMP + Diphosphate + NAD+ + L-Glutamate (R00257, EC 6.3.5.1). Catalysed by NAD+ synthase (glutamine-hydrolysing): CIK06_21040.

[Thiamine biosynthesis, prokaryotes, AIR (+ DXP/glycine) => TMP/TPP (module M00895, partly present)]
(1) Sulfur-carrier protein <=> Adenylyl-[sulfur-carrier protein]. Reaction R07459. No gene is listed for this step.
(2) Adenylyl-[sulfur-carrier protein] <=> Thiocarboxy-[sulfur-carrier protein]. Reaction R07461. No gene is listed for this step.
(3) New starting compound: Glycine <=> Iminoglycine. Glycine + Oxygen <=> Iminoglycine + Hydrogen peroxide (R07463, EC 1.4.3.19). Catalysed by glycine oxidase: thiO (CIK06_04330).
(4) 1-Deoxy-D-xylulose 5-phosphate + Iminoglycine + Thiocarboxy-[sulfur-carrier protein] <=> 2-[(2R,5Z)-2-Carboxy-4-methylthiazol-5(2H)-ylidene]ethyl phosphate. 1-Deoxy-D-xylulose 5-phosphate + Iminoglycine + Thiocarboxy-[sulfur-carrier protein] <=> 2-[(2R,5Z)-2-Carboxy-4-methylthiazol-5(2H)-ylidene]ethyl phosphate + Sulfur-carrier protein + 2 H2O (R10247, EC 2.8.1.10). Catalysed by thiazole synthase: CIK06_04340.
(5) 2-[(2R,5Z)-2-Carboxy-4-methylthiazol-5(2H)-ylidene]ethyl phosphate <=> 2-(2-Carboxy-4-methylthiazol-5-yl)ethyl phosphate. Reaction R09977. No gene is listed for this step.
(6) New starting compound: Aminoimidazole ribotide <=> 4-Amino-2-methyl-5-(phosphooxymethyl)pyrimidine. Aminoimidazole ribotide + S-Adenosyl-L-methionine <=> 4-Amino-2-methyl-5-(phosphooxymethyl)pyrimidine + 5'-Deoxyadenosine + L-Methionine + Formate + CO (R03472, EC 4.1.99.17). Catalysed by phosphomethylpyrimidine synthase: CIK06_04355.
(7) 4-Amino-2-methyl-5-(phosphooxymethyl)pyrimidine <=> 4-Amino-5-hydroxymethyl-2-methylpyrimidine diphosphate. ATP + 4-Amino-2-methyl-5-(phosphooxymethyl)pyrimidine <=> ADP + 4-Amino-5-hydroxymethyl-2-methylpyrimidine diphosphate (R04509, EC 2.7.4.7). Catalysed by hydroxymethylpyrimidine/phosphomethylpyrimidine kinase: thiD (CIK06_04350).
